Pf_fromGenome_PpBiomass_gapfilled_ATPM_v6 (auz107/DS_Lab): Fructose and mannose metabolism
Organism: an organism or community that the file does not name
7 reactions and 9 genes.
The model file names no subsystems; reactions are grouped by the subsystem or pathway that their identifiers have in BiGG, VMH, KEGG or MetaCyc, so a group may be only a fragment of its pathway.

1. ATP:D-fructose-1-phosphate 6-phosphotransferase, EC 2.7.1.56
   ATP + D-fructose-1-phosphate <-> D-fructose-1,6-bisphosphate + ADP  (cytosol_0)
   Genes: unknown gene and kb|g.392.peg.588

2. D-Fructose 1-phosphate D-glyceraldehyde-3-phosphate-lyase, EC 4.1.2.13
   D-fructose-1-phosphate <-> Glycerone-phosphate + D-Glyceraldehyde  (cytosol_0)
   Genes: kb|g.392.peg.5451

3. D-Glucitol:NAD+ 2-oxidoreductase, EC 1.1.1.124, 1.1.1.138, 1.1.1.14
   Sorbitol + NAD <-> D-Fructose + H+ + NADH  (cytosol_0)
   Genes: kb|g.392.peg.1372

4. D-Mannitol:NAD+ 2-oxidoreductase, EC 1.1.1.11, 1.1.1.124, 1.1.1.138
   D-Mannitol + NAD <-> D-Fructose + H+ + NADH  (cytosol_0)
   Genes: kb|g.392.peg.2527

5. D-Mannose 6-phosphate 1,6-phosphomutase, EC 5.4.2.8
   D-mannose-6-phosphate <-> D-Mannose1-phosphate  (cytosol_0)
   Genes: kb|g.392.peg.5702 or kb|g.392.peg.3955

6. GDP:D-mannose-1-phosphate guanylyltransferase, EC 2.7.7.22
   GDP + D-Mannose1-phosphate <-> Phosphate + GDP-mannose + H+  (cytosol_0)
   Genes: kb|g.392.peg.3776 or kb|g.392.peg.491

7. GDP-D-mannose:NAD+ 6-oxidoreductase, EC 1.1.1.132
   2 NAD + GDP-mannose + H2O <-> 2 NADH + GDP-D-mannuronate + 3 H+  (cytosol_0)
   Genes: kb|g.392.peg.963

Genes: kb|g.392.peg.588, kb|g.392.peg.3776, kb|g.392.peg.491, kb|g.392.peg.963, kb|g.392.peg.5451, kb|g.392.peg.1372, kb|g.392.peg.5702, kb|g.392.peg.3955, kb|g.392.peg.2527